Path2Models BMID000000140429: Benzoxazinoid biosynthesis
Organism: Streptococcus pneumoniae (strain Hungary19A-6)
1 reaction and 3 genes.
The model assigns no subsystems; reactions are grouped by the KEGG pathway of their KEGG reaction, so a group may be only a fragment of its pathway. Arrows are two-way because the pipeline did not curate directions.

reaction | equation | compartment | EC | gene rule | PMID
MNXR5141_i: (1S,2R)-1-C-(indol-3-yl)glycerol 3-phosphate D-glyceraldehyde-3-phosphate-lyase | indole + D-glyceraldehyde 3-phosphate ⇌ (1S,2R)-1-C-(indol-3-yl)glycerol 3-phosphate(2-) | intracellular | 4.1.2.8, 4.2.1.20 | SPH_1932 or MetaCyc_GHY0_1900_MONOMER or MetaCyc_GHY0_1901_MONOMER | -

Genes: SPH_1932, MetaCyc_GHY0_1900_MONOMER, MetaCyc_GHY0_1901_MONOMER